Valine, leucine and isoleucine degradation in an organism or community that the file does not name
Subsystem of MegaModel for ASV00289;seqs=86263;samples=412 from 1 members (ModelSEED/MicrobiomeNotebooks), a genome-scale metabolic model of an organism or community that the file does not name. It holds 4 reactions and 3 genes.
The model file names no subsystems; reactions are grouped by the subsystem or pathway that their identifiers have in BiGG, VMH, KEGG or MetaCyc, so a group may be only a fragment of its pathway.

reaction | equation | compartment | EC | gene rule | PMID
3-hydroxyacyl-CoA dehydratase (3-hydroxyisobutyryl-CoA) | 2-Methylprop-2-enoyl-CoA + H2O => (S)-3-Hydroxyisobutyryl-CoA | cytosol | 4.2.1.17 | BBD37_RS10285 | -
2-Methylacetyl-CoA thiolase | 2-methylacetoacetyl-CoA(4-) + CoA => Propanoyl-CoA + Acetyl-CoA | cytosol | 2.3.1.16 | BBD37_RS10295 or BBD37_RS12210 | -
2-oxoisovalerate dehydrogenase (acylating; 4-methyl-2-oxopentaoate) | 4-methyl-2-oxopentanoate + CoA + NAD+ <=> CO2 + Isovaleryl-CoA + NADH | cytosol | 1.2.1.25 | - | -
2-oxoisovalerate dehydrogenase (acylating; 3-methyl-2-oxopentanoate) | 3-methyl-2-oxopentanoate + CoA + NAD+ => 2-methylbutanoyl-CoA(4-) + CO2 + NADH | cytosol | 1.2.1.25 | - | -